Pathway: Ribosome - Clostridium beijerinckii NCIMB 14988
KEGG pathway cbei03010
Organism: Clostridium beijerinckii NCIMB 14988 (Prokaryotes > Bacteria > Clostridia > Clostridium)
Derived from the reference map by orthology, which does not show that the pathway is active here.
Class: Genetic Information Processing > Translation

[Genes]
LF65_00177: large subunit ribosomal protein L1 [K02863]
LF65_00179: large subunit ribosomal protein L10 [K02864]
LF65_00176: large subunit ribosomal protein L11 [K02867]
LF65_00223: large subunit ribosomal protein L13 [K02871]
LF65_00198: large subunit ribosomal protein L14 [K02874]
LF65_00207: large subunit ribosomal protein L15 [K02876]
LF65_00195: large subunit ribosomal protein L16 [K02878]
LF65_00218: large subunit ribosomal protein L17 [K02879]
LF65_00204: large subunit ribosomal protein L18 [K02881]
LF65_01306: large subunit ribosomal protein L19 [K02884]
LF65_01786: large subunit ribosomal protein L20 [K02887]
LF65_00579: large subunit ribosomal protein L21 [K02888]
LF65_00193: large subunit ribosomal protein L22 [K02890]
LF65_00190: large subunit ribosomal protein L23 [K02892]
LF65_00199: large subunit ribosomal protein L24 [K02895]
LF65_01034: large subunit ribosomal protein L25 [K02897]
LF65_00581: large subunit ribosomal protein L27 [K02899]
LF65_01280: large subunit ribosomal protein L28 [K02902]
LF65_00196: large subunit ribosomal protein L29 [K02904]
LF65_00188: large subunit ribosomal protein L3 [K02906]
LF65_00206: large subunit ribosomal protein L30 [K02907]
LF65_00459: large subunit ribosomal protein L31 [K02909]
LF65_01292: large subunit ribosomal protein L32 [K02911]
rpmG (LF65_00173): large subunit ribosomal protein L33 [K02913]
LF65_05785: large subunit ribosomal protein L34 [K02914]
LF65_01785: large subunit ribosomal protein L35 [K02916]
rpmJ (LF65_00213): large subunit ribosomal protein L36 [K02919]
LF65_00189: large subunit ribosomal protein L4 [K02926]
LF65_00200: large subunit ribosomal protein L5 [K02931]
LF65_00203: large subunit ribosomal protein L6 [K02933]
rplL (LF65_00180): large subunit ribosomal protein L7/L12 [K02935]
LF65_05761: large subunit ribosomal protein L9 [K02939]
LF65_00555: 30S ribosomal protein S1 [K02945]
LF65_00187: small subunit ribosomal protein S10 [K02946]
LF65_00215: small subunit ribosomal protein S11 [K02948]
LF65_00183: small subunit ribosomal protein S12 [K02950]
LF65_00214: small subunit ribosomal protein S13 [K02952]
LF65_00201: small subunit ribosomal protein S14 [K02954]
LF65_01333: small subunit ribosomal protein S15 [K02956]
rpsP (LF65_01302): small subunit ribosomal protein S16 [K02959]
LF65_00197: small subunit ribosomal protein S17 [K02961]
LF65_05764: small subunit ribosomal protein S18 [K02963]
LF65_00192: small subunit ribosomal protein S19 [K02965]
LF65_01314: small subunit ribosomal protein S2 [K02967]
LF65_00902: small subunit ribosomal protein S20 [K02968]
LF65_02807: 30S ribosomal protein S21 [K02970]
LF65_00194: small subunit ribosomal protein S3 [K02982]
LF65_00205: small subunit ribosomal protein S5 [K02988]
LF65_05766: small subunit ribosomal protein S6 [K02990]
LF65_00184: small subunit ribosomal protein S7 [K02992]
LF65_00202: small subunit ribosomal protein S8 [K02994]
LF65_00224: small subunit ribosomal protein S9 [K02996]
